Pathway: Metabolic pathways - Methanosarcina mazei Tuc01 (part 3 of 5)
KEGG pathway mmaz01100
Organism: Methanosarcina mazei Tuc01 (Prokaryotes > Archaea > Methanobacteriota > Methanosarcina)
The steps and any description are KEGG's general ones. This genome's genes are matched to them by orthology.
Only part of this genome's gene assignments is listed here.

## C5 isoprenoid biosynthesis, mevalonate pathway, archaea (module M00849, partly present)
8) (R)-Mevalonate 3-phosphate <=> (R)-Mevalonate 3,5-bisphosphate. Reaction R10780.
9) (R)-Mevalonate 3,5-bisphosphate <=> Isopentenyl phosphate. Reaction R10781.
10) Isopentenyl phosphate <=> Isopentenyl diphosphate. Reaction R10093.
11) Isopentenyl diphosphate <=> Dimethylallyl diphosphate (R01123, EC 5.3.3.2). Catalysed by isopentenyl-diphosphate Delta-isomerase: MmTuc01_1841.

## Cobalamin biosynthesis, aerobic, uroporphyrinogen III => precorrin 2 => cobyrinate a,c-diamide (module M00925, partly present)
1) Uroporphyrinogen III <=> Precorrin 2. Reaction R03194 (MmTuc01_0314), as in step 1 of module M00924.
2) Precorrin 2 <=> Precorrin 3A. S-Adenosyl-L-methionine + Precorrin 2 <=> S-Adenosyl-L-homocysteine + Precorrin 3A + H+ (R03948, EC 2.1.1.130). Catalysed by precorrin-2/cobalt-factor-2 C20-methyltransferase: MmTuc01_1026.
3) Precorrin 3A <=> Precorrin 3B. Reaction R05217.
4) Precorrin 3B <=> Precorrin 4. S-Adenosyl-L-methionine + Precorrin 3B <=> S-Adenosyl-L-homocysteine + Precorrin 4 (R05180, EC 2.1.1.131). Catalysed by precorrin-3B C17-methyltransferase / cobalt-factor III methyltransferase: MmTuc01_1024.
5) Precorrin 4 <=> Precorrin 5. S-Adenosyl-L-methionine + Precorrin 4 <=> S-Adenosyl-L-homocysteine + Precorrin 5 (R05181, EC 2.1.1.133). Catalysed by precorrin-4/cobalt-precorrin-4 C11-methyltransferase: MmTuc01_1025.
6) Precorrin 5 <=> Precorrin 6X. Reaction R05219.
7) Precorrin 6X <=> Precorrin 6Y. Reaction R05150.
8) Precorrin 6Y <=> Precorrin 8X. Reaction R05149.
9) Precorrin 8X <=> Hydrogenobyrinate (R05177, EC 5.4.99.61). Catalysed by precorrin-8X/cobalt-precorrin-8 methylmutase: MmTuc01_1023.
10) Hydrogenobyrinate <=> Hydrogenobyrinate a,c diamide. Hydrogenobyrinate + 2 L-Glutamine + 2 ATP + 2 H2O <=> Hydrogenobyrinate a,c diamide + 2 Orthophosphate + 2 L-Glutamate + 2 ADP (R05224, EC 6.3.5.9). Catalysed by cobyrinic acid a,c-diamide synthase: MmTuc01_1452.
11) Hydrogenobyrinate a,c diamide <=> Cob(II)yrinate a,c diamide. Hydrogenobyrinate a,c diamide + Cobalt ion + ATP + H2O <=> Cob(II)yrinate a,c diamide + Orthophosphate + ADP + H+ (R05227, EC 6.6.1.2). Catalysed by cobaltochelatase CobN: MmTuc01_1669, MmTuc01_1672, MmTuc01_2077.

## De novo pyrimidine biosynthesis, glutamine (+ PRPP) => UMP (module M00051, partly present)
1) L-Glutamine <=> Carbamoyl phosphate. 2 ATP + L-Glutamine + HCO3- + H2O <=> 2 ADP + Orthophosphate + L-Glutamate + Carbamoyl phosphate (R00575, EC 6.3.5.5). Catalysed by carbamoyl-phosphate synthase large subunit: MmTuc01_0044; carbamoyl-phosphate synthase small subunit: MmTuc01_0045.
2) Carbamoyl phosphate <=> N-Carbamoyl-L-aspartate. Carbamoyl phosphate + L-Aspartate <=> Orthophosphate + N-Carbamoyl-L-aspartate (R01397, EC 2.1.3.2). Catalysed by aspartate carbamoyltransferase catalytic subunit: MmTuc01_1253.
3) N-Carbamoyl-L-aspartate <=> (S)-Dihydroorotate. (S)-Dihydroorotate + H2O <=> N-Carbamoyl-L-aspartate (R01993, EC 3.5.2.3). Catalysed by dihydroorotase: MmTuc01_2090.
4) (S)-Dihydroorotate <=> Orotate. (S)-Dihydroorotate + NAD+ <=> Orotate + H+ + NADH (R01869, EC 1.3.1.14). Catalysed by dihydroorotate dehydrogenase (NAD+) catalytic subunit: MmTuc01_1824.
5) Orotate + 5-Phospho-alpha-D-ribose 1-diphosphate <=> Orotidine 5'-phosphate. Orotidine 5'-phosphate + Diphosphate <=> Orotate + 5-Phospho-alpha-D-ribose 1-diphosphate (R01870, EC 2.4.2.10). Catalysed by orotate phosphoribosyltransferase: MmTuc01_0154.
6) Orotidine 5'-phosphate <=> UMP. Orotidine 5'-phosphate <=> UMP + CO2 (R00965, EC 4.1.1.23). Catalysed by orotidine-5'-phosphate decarboxylase: MmTuc01_2150.

## NAD biosynthesis, aspartate => quinolinate => NAD (module M00115, partly present)
1) L-Aspartate <=> Iminoaspartate. L-Aspartate + NAD+ <=> Iminoaspartate + NADH + H+ (R07410, EC 1.4.1.21). Catalysed by aspartate dehydrogenase: MmTuc01_2140. Alternatively: L-Aspartate + NADP+ <=> Iminoaspartate + NADPH + H+ (R07407, EC 1.4.1.21). Catalysed by aspartate dehydrogenase: MmTuc01_2140.
2) Iminoaspartate <=> Quinolinate. Quinolinate + 2 H2O + Orthophosphate <=> Iminoaspartate + Glycerone phosphate (R04292, EC 2.5.1.72). Catalysed by quinolinate synthase: MmTuc01_2142.
3) Quinolinate <=> Nicotinate D-ribonucleotide. Nicotinate D-ribonucleotide + Diphosphate + CO2 <=> Quinolinate + 5-Phospho-alpha-D-ribose 1-diphosphate (R03348, EC 2.4.2.19). Catalysed by nicotinate-nucleotide pyrophosphorylase (carboxylating): MmTuc01_1642, MmTuc01_2137.
4) Nicotinate D-ribonucleotide <=> Deamino-NAD+. ATP + Nicotinate D-ribonucleotide <=> Diphosphate + Deamino-NAD+ (R03005, EC 2.7.7.1). Catalysed by nicotinamide-nucleotide adenylyltransferase: MmTuc01_0639.
5) Deamino-NAD+ <=> NAD+. ATP + Deamino-NAD+ + Ammonia <=> AMP + Diphosphate + NAD+ (R00189, EC 6.3.1.5). Catalysed by NAD+ synthase: MmTuc01_0458, MmTuc01_0622.

## Cobalamin biosynthesis, cobyrinate a,c-diamide => cobalamin (module M00122, partly present)
1) Cob(II)yrinate a,c diamide <=> Adenosyl cobyrinate a,c diamide. 2 ATP + 2 Cob(II)yrinate a,c diamide + [Reduced NADPH---hemoprotein reductase] <=> 2 Triphosphate + 2 Adenosyl cobyrinate a,c diamide + [Oxidized NADPH---hemoprotein reductase] (R12184, EC 2.5.1.17). Catalysed by cob(I)alamin adenosyltransferase: MmTuc01_3233.
2) Adenosyl cobyrinate a,c diamide <=> Adenosyl cobyrinate hexaamide. Adenosyl cobyrinate a,c diamide + 4 L-Glutamine + 4 ATP + 4 H2O <=> Adenosyl cobyrinate hexaamide + 4 L-Glutamate + 4 Orthophosphate + 4 ADP (R05225, EC 6.3.5.10). Catalysed by adenosylcobyric acid synthase: MmTuc01_0102.
3) Adenosyl cobyrinate hexaamide <=> Adenosyl cobinamide. ATP + Adenosyl cobyrinate hexaamide + (R)-1-Aminopropan-2-ol <=> ADP + Orthophosphate + Adenosyl cobinamide (R07302, EC 6.3.1.10). Catalysed by adenosylcobinamide-phosphate synthase: MmTuc01_2126.
4) Adenosyl cobinamide <=> Adenosyl cobinamide phosphate. Reaction R05221 or R06558.
- Alternative to steps 3-4: Adenosyl cobyrinate hexaamide <=> Adenosyl cobinamide phosphate. Adenosyl cobyrinate hexaamide + D-1-Aminopropan-2-ol O-phosphate + ATP <=> Adenosyl cobinamide phosphate + ADP + Orthophosphate (R06529, EC 6.3.1.10). Catalysed by adenosylcobinamide-phosphate synthase: MmTuc01_2126.
5) Adenosyl cobinamide phosphate <=> Adenosine-GDP-cobinamide. Adenosyl cobinamide phosphate + GTP <=> Adenosine-GDP-cobinamide + Diphosphate (R05222, EC 2.7.7.62). Catalysed by adenosylcobinamide-phosphate guanylyltransferase: MmTuc01_2123.
6) New starting compound: Dimethylbenzimidazole <=> N1-(5-Phospho-alpha-D-ribosyl)-5,6-dimethylbenzimidazole. Reaction R04148.
7) N1-(5-Phospho-alpha-D-ribosyl)-5,6-dimethylbenzimidazole <=> alpha-Ribazole. Reaction R04594.
8) Adenosine-GDP-cobinamide + alpha-Ribazole <=> Cobamide coenzyme. Cobamide coenzyme + GMP <=> Adenosine-GDP-cobinamide + alpha-Ribazole (R05223, EC 2.7.8.26). Catalysed by adenosylcobinamide-GDP ribazoletransferase: MmTuc01_2124.

## Pyrimidine deoxyribonucleotide biosynthesis, UDP => dTTP (module M00938, partly present)
1) UDP <=> dUDP. Reaction R02018 (MmTuc01_2893), as in step 7 of module M00053.
2) dUDP <=> dUTP. Reaction R02331 (MmTuc01_2517), as in step 8 of module M00053.
3) dUTP <=> dUMP. dUTP + H2O <=> dUMP + Diphosphate (R02100, EC 3.6.1.23). Catalysed by dUTP diphosphatase: MmTuc01_1702.
4) dUMP <=> dTMP. dUMP + 5,10-Methylenetetrahydrofolate <=> Dihydrofolate + dTMP (R02101, EC 2.1.1.45). Catalysed by thymidylate synthase: MmTuc01_1278.
5) dTMP <=> dTDP. ATP + dTMP <=> ADP + dTDP (R02094, EC 2.7.4.9). Catalysed by dTMP kinase: MmTuc01_1151.
6) dTDP <=> dTTP. ATP + dTDP <=> ADP + dTTP (R02093, EC 2.7.4.6). Catalysed by nucleoside-diphosphate kinase: MmTuc01_2517.

## Coenzyme A biosynthesis, archaea, 2-oxoisovalerate => 4-phosphopantoate => CoA (module M00914, partly present)
1) 3-Methyl-2-oxobutanoic acid <=> 2-Dehydropantoate. Reaction R01226.
2) 2-Dehydropantoate <=> (R)-Pantoate. Reaction R02472.
3) (R)-Pantoate <=> (R)-4-Phosphopantoate. ATP + (R)-Pantoate <=> ADP + (R)-4-Phosphopantoate (R09378, EC 2.7.1.169). Catalysed by pantoate kinase: MmTuc01_2339.
4) (R)-4-Phosphopantoate <=> D-4'-Phosphopantothenate. ATP + (R)-4-Phosphopantoate + beta-Alanine <=> AMP + Diphosphate + D-4'-Phosphopantothenate (R09379, EC 6.3.2.36). Catalysed by 4-phosphopantoate---beta-alanine ligase: MmTuc01_2337.
5) D-4'-Phosphopantothenate <=> (R)-4'-Phosphopantothenoyl-L-cysteine. CTP + D-4'-Phosphopantothenate + L-Cysteine <=> CMP + Diphosphate + (R)-4'-Phosphopantothenoyl-L-cysteine (R04231, EC 6.3.2.5). Catalysed by phosphopantothenoylcysteine decarboxylase / phosphopantothenate---cysteine ligase: MmTuc01_2340.
6) (R)-4'-Phosphopantothenoyl-L-cysteine <=> Pantetheine 4'-phosphate. (R)-4'-Phosphopantothenoyl-L-cysteine <=> Pantetheine 4'-phosphate + CO2 (R03269, EC 4.1.1.36). Catalysed by phosphopantothenoylcysteine decarboxylase / phosphopantothenate---cysteine ligase: MmTuc01_2340.
7) Pantetheine 4'-phosphate <=> Dephospho-CoA. ATP + Pantetheine 4'-phosphate <=> Diphosphate + Dephospho-CoA (R03035, EC 2.7.7.3). Catalysed by pantetheine-phosphate adenylyltransferase: MmTuc01_0471.
8) Dephospho-CoA <=> CoA. GTP + Dephospho-CoA <=> GDP + CoA (R12608, EC 2.7.1.237). Catalysed by GTP-dependent dephospho-CoA kinase: MmTuc01_0605.

## Shikimate pathway, phosphoenolpyruvate + erythrose-4P => chorismate (module M00022, partly present)
1) Phosphoenolpyruvate + D-Erythrose 4-phosphate <=> 2-Dehydro-3-deoxy-D-arabino-heptonate 7-phosphate. Reaction R01826.
2) 2-Dehydro-3-deoxy-D-arabino-heptonate 7-phosphate <=> 3-Dehydroquinate. Reaction R03083.
3) 3-Dehydroquinate <=> 3-Dehydroshikimate. 3-Dehydroquinate <=> 3-Dehydroshikimate + H2O (R03084, EC 4.2.1.10). Catalysed by 3-dehydroquinate dehydratase I: MmTuc01_1319.
4) 3-Dehydroshikimate <=> Shikimate. Shikimate + NADP+ <=> 3-Dehydroshikimate + NADPH + H+ (R02413, EC 1.1.1.25). Catalysed by shikimate dehydrogenase: MmTuc01_1320.
5) Shikimate <=> Shikimate 3-phosphate. ATP + Shikimate <=> ADP + Shikimate 3-phosphate (R02412, EC 2.7.1.71). Catalysed by shikimate kinase: MmTuc01_0093, MmTuc01_2413.
6) Shikimate 3-phosphate <=> 5-O-(1-Carboxyvinyl)-3-phosphoshikimate. Phosphoenolpyruvate + Shikimate 3-phosphate <=> Orthophosphate + 5-O-(1-Carboxyvinyl)-3-phosphoshikimate (R03460, EC 2.5.1.19). Catalysed by 3-phosphoshikimate 1-carboxyvinyltransferase: MmTuc01_1279.
7) 5-O-(1-Carboxyvinyl)-3-phosphoshikimate <=> Chorismate. 5-O-(1-Carboxyvinyl)-3-phosphoshikimate <=> Chorismate + Orthophosphate (R01714, EC 4.2.3.5). Catalysed by chorismate synthase: MmTuc01_1795.

## Methionine biosynthesis, aspartate => homoserine => methionine (module M00017, partly present)
1) L-Aspartate <=> 4-Phospho-L-aspartate. Reaction R00480 (MmTuc01_1476), as in step 1 of module M00527.
2) 4-Phospho-L-aspartate <=> L-Aspartate 4-semialdehyde. Reaction R02291 (MmTuc01_1688), as in step 2 of module M00527.
3) L-Aspartate 4-semialdehyde <=> L-Homoserine. L-Homoserine + NAD+ <=> L-Aspartate 4-semialdehyde + NADH + H+ (R01773, EC 1.1.1.3). Catalysed by homoserine dehydrogenase: MmTuc01_2768. Alternatively: L-Homoserine + NADP+ <=> L-Aspartate 4-semialdehyde + NADPH + H+ (R01775, EC 1.1.1.3). Catalysed by homoserine dehydrogenase: MmTuc01_2768.
4) L-Homoserine <=> O-Succinyl-L-homoserine. Reaction R01777.
5) O-Succinyl-L-homoserine <=> L-Cystathionine. Reaction R03260.
6) From the product of step 3: L-Homoserine <=> O-Phospho-L-homoserine. Reaction R01771.
7) O-Phospho-L-homoserine <=> L-Cystathionine. Reaction R13363.
8) L-Cystathionine <=> L-Homocysteine. Reaction R01286.
9) L-Homocysteine <=> L-Methionine. 5-Methyltetrahydropteroyltri-L-glutamate + L-Homocysteine <=> Tetrahydropteroyltri-L-glutamate + L-Methionine (R04405, EC 2.1.1.14). Catalysed by 5-methyltetrahydropteroyltriglutamate--homocysteine methyltransferase: MmTuc01_0474, MmTuc01_1400, MmTuc01_1401.

## F420 biosynthesis, archaea (module M00378, partly present)
1) 5-Amino-6-(1-D-ribitylamino)uracil <=> 5-Amino-5-(4-hydroxybenzyl)-6-(D-ribitylimino)-5,6-dihydrouracil. 5-Amino-6-(1-D-ribitylamino)uracil + L-Tyrosine + S-Adenosyl-L-methionine <=> 5-Amino-5-(4-hydroxybenzyl)-6-(D-ribitylimino)-5,6-dihydrouracil + Iminoglycine + L-Methionine + 5'-Deoxyadenosine (R12161, EC 2.5.1.147). Catalysed by 5-amino-6-(D-ribitylamino)uracil---L-tyrosine 4-hydroxyphenyl transferase: MmTuc01_2546.
2) 5-Amino-5-(4-hydroxybenzyl)-6-(D-ribitylimino)-5,6-dihydrouracil <=> 7,8-Didemethyl-8-hydroxy-5-deazariboflavin. Reaction R12162.
3) New starting compound: (2S)-2-Phospholactate <=> (2S)-Lactyl-2-diphospho-5'-guanosine. (2S)-2-Phospholactate + GTP <=> (2S)-Lactyl-2-diphospho-5'-guanosine + Diphosphate (R09397, EC 2.7.7.68). Catalysed by 2-phospho-L-lactate/phosphoenolpyruvate guanylyltransferase: MmTuc01_2547.
4) (2S)-Lactyl-2-diphospho-5'-guanosine + 7,8-Didemethyl-8-hydroxy-5-deazariboflavin <=> Coenzyme F420-0. 7,8-Didemethyl-8-hydroxy-5-deazariboflavin + (2S)-Lactyl-2-diphospho-5'-guanosine <=> Coenzyme F420-0 + GMP (R09398, EC 2.7.8.28). Catalysed by LPPG:FO 2-phospho-L-lactate transferase: MmTuc01_1948.
5) Coenzyme F420-0 <=> Coenzyme F420-1. Coenzyme F420-0 + GTP + L-Glutamate <=> Coenzyme F420-1 + GDP + Orthophosphate (R09399, EC 6.3.2.31). Catalysed by coenzyme F420-0:L-glutamate ligase / coenzyme F420-1:gamma-L-glutamate ligase: MmTuc01_1480.
6) Coenzyme F420-1 <=> Coenzyme F420. Coenzyme F420-1 + GTP + L-Glutamate <=> Coenzyme F420 + GDP + Orthophosphate (R09400, EC 6.3.2.34). Catalysed by coenzyme F420-0:L-glutamate ligase / coenzyme F420-1:gamma-L-glutamate ligase: MmTuc01_1480.

## Riboflavin biosynthesis, fungi, GTP => riboflavin/FMN/FAD (module M00911, partly present)
1) GTP <=> 2,5-Diamino-6-(5-phospho-D-ribosylamino)pyrimidin-4(3H)-one. Reaction R00425.
2) 2,5-Diamino-6-(5-phospho-D-ribosylamino)pyrimidin-4(3H)-one => 2,5-Diamino-6-(5-phospho-D-ribitylamino)pyrimidin-4(3H)-one. 2,5-Diamino-6-(5-phospho-D-ribosylamino)pyrimidin-4(3H)-one + NADH + H+ <=> 2,5-Diamino-6-(5-phospho-D-ribitylamino)pyrimidin-4(3H)-one + NAD+ (R09375, EC 1.1.1.302). Catalysed by 2,5-diamino-6-(ribosylamino)-4(3H)-pyrimidinone 5'-phosphate reductase: MmTuc01_1089. Alternatively: 2,5-Diamino-6-(5-phospho-D-ribosylamino)pyrimidin-4(3H)-one + NADPH + H+ <=> 2,5-Diamino-6-(5-phospho-D-ribitylamino)pyrimidin-4(3H)-one + NADP+ (R09376, EC 1.1.1.302). Catalysed by 2,5-diamino-6-(ribosylamino)-4(3H)-pyrimidinone 5'-phosphate reductase: MmTuc01_1089.
3) 2,5-Diamino-6-(5-phospho-D-ribitylamino)pyrimidin-4(3H)-one <=> 5-Amino-6-(5'-phospho-D-ribitylamino)uracil. Reaction R09377.
4) 5-Amino-6-(5'-phospho-D-ribitylamino)uracil <=> 5-Amino-6-(1-D-ribitylamino)uracil. Reaction R07280.
5) New starting compound: D-Ribulose 5-phosphate <=> L-3,4-Dihydroxybutan-2-one 4-phosphate. D-Ribulose 5-phosphate <=> L-3,4-Dihydroxybutan-2-one 4-phosphate + Formate (R07281, EC 4.1.99.12). Catalysed by 3,4-dihydroxy 2-butanone 4-phosphate synthase: MmTuc01_1792.
6) 5-Amino-6-(1-D-ribitylamino)uracil + L-3,4-Dihydroxybutan-2-one 4-phosphate <=> 6,7-Dimethyl-8-(D-ribityl)lumazine. 5-Amino-6-(1-D-ribitylamino)uracil + L-3,4-Dihydroxybutan-2-one 4-phosphate <=> 6,7-Dimethyl-8-(D-ribityl)lumazine + 2 H2O + Orthophosphate (R04457, EC 2.5.1.78). Catalysed by 6,7-dimethyl-8-ribityllumazine synthase: MmTuc01_0251.
7) 6,7-Dimethyl-8-(D-ribityl)lumazine <=> Riboflavin. 2 6,7-Dimethyl-8-(D-ribityl)lumazine <=> Riboflavin + 5-Amino-6-(1-D-ribitylamino)uracil (R00066, EC 2.5.1.9). Catalysed by riboflavin synthase: MmTuc01_0252.
8) Riboflavin <=> FMN. Reaction R00549.
9) FMN <=> FAD. ATP + FMN <=> Diphosphate + FAD (R00161, EC 2.7.7.2). Catalysed by FAD synthetase: MmTuc01_0249.

## Pentose bisphosphate pathway (nucleoside degradation), archaea, nucleoside/NMP => 3-PGA/glycerone phosphate (module M00968, partly present)
1) Uridine <=> alpha-D-Ribose 1-phosphate. Reaction R01876.
2) New starting compound: Guanosine <=> alpha-D-Ribose 1-phosphate. Reaction R02147.
3) alpha-D-Ribose 1-phosphate <=> D-Ribose 1,5-bisphosphate. Reaction R11535 or R13089.
4) New starting compound: AMP <=> D-Ribose 1,5-bisphosphate. AMP + Orthophosphate <=> Adenine + D-Ribose 1,5-bisphosphate (R10836, EC 2.4.2.57). Catalysed by AMP phosphorylase: MmTuc01_0096.
5) New starting compound: CMP <=> D-Ribose 1,5-bisphosphate. CMP + Orthophosphate <=> Cytosine + D-Ribose 1,5-bisphosphate (R10837, EC 2.4.2.57). Catalysed by AMP phosphorylase: MmTuc01_0096.
6) New starting compound: UMP <=> D-Ribose 1,5-bisphosphate. UMP + Orthophosphate <=> Uracil + D-Ribose 1,5-bisphosphate (R10838, EC 2.4.2.57). Catalysed by AMP phosphorylase: MmTuc01_0096.
7) D-Ribose 1,5-bisphosphate <=> D-Ribulose 1,5-bisphosphate. Reaction R10555.
8) D-Ribulose 1,5-bisphosphate <=> 3-Phospho-D-glycerate. D-Ribulose 1,5-bisphosphate + Oxygen <=> 3-Phospho-D-glycerate + 2-Phosphoglycolate (R03140, EC 4.1.1.39). Catalysed by ribulose-bisphosphate carboxylase large chain: MmTuc01_1292.
9) From the product of step 7: D-Ribulose 1,5-bisphosphate <=> D-Ribulose 1-phosphate. Reaction R13090.
10) D-Ribulose 1-phosphate <=> Glycerone phosphate. D-Ribulose 1-phosphate <=> Glycerone phosphate + Glycolaldehyde (R12696, EC 4.1.2.17). Catalysed by L-fuculose-phosphate aldolase: MmTuc01_1598.

## Methanofuran biosynthesis (module M00935, partly present)
1) D-Glyceraldehyde 3-phosphate <=> (5-Formylfuran-3-yl)methyl phosphate. (5-Formylfuran-3-yl)methyl phosphate + Orthophosphate + 2 H2O <=> 2 D-Glyceraldehyde 3-phosphate (R10935, EC 4.2.3.153). Catalysed by (5-formylfuran-3-yl)methyl phosphate synthase: MmTuc01_1154.
2) (5-Formylfuran-3-yl)methyl phosphate <=> [5-(Aminomethyl)furan-3-yl]methyl phosphate. (5-Formylfuran-3-yl)methyl phosphate + L-Alanine <=> [5-(Aminomethyl)furan-3-yl]methyl phosphate + Pyruvate (R11038, EC 2.6.1.108). Catalysed by (5-formylfuran-3-yl)methyl phosphate transaminase: MmTuc01_1875.
3) [5-(Aminomethyl)furan-3-yl]methyl phosphate <=> [5-(Aminomethyl)furan-3-yl]methyl diphosphate. Reaction R11039.
4) New starting compound: L-Tyrosine <=> Tyramine. L-Tyrosine <=> Tyramine + CO2 (R00736, EC 4.1.1.25). Catalysed by tyrosine decarboxylase / aspartate 1-decarboxylase: MmTuc01_1364.
5) Tyramine <=> gamma-Glutamyltyramine. ATP + Tyramine + L-Glutamate <=> ADP + Orthophosphate + gamma-Glutamyltyramine (R10902, EC 6.3.4.24). Catalysed by tyramine---L-glutamate ligase: MmTuc01_2559.
6) [5-(Aminomethyl)furan-3-yl]methyl diphosphate + gamma-Glutamyltyramine <=> (4-{4-[2-(gamma-L-Glutamylamino)ethyl]phenoxymethyl}furan-2-yl)methanamine. [5-(Aminomethyl)furan-3-yl]methyl diphosphate + gamma-Glutamyltyramine <=> (4-{4-[2-(gamma-L-Glutamylamino)ethyl]phenoxymethyl}furan-2-yl)methanamine + Diphosphate (R11040, EC 2.5.1.131). Catalysed by (4-(4-[2-(gamma-L-glutamylamino)ethyl]phenoxymethyl)furan-2-yl)methanamine synthase: MmTuc01_2560.

## Ornithine biosynthesis, glutamate => ornithine (module M00028, partly present)
1) L-Glutamate <=> N-Acetyl-L-glutamate. Acetyl-CoA + L-Glutamate <=> CoA + N-Acetyl-L-glutamate (R00259, EC 2.3.1.1). Catalysed by amino-acid N-acetyltransferase: MmTuc01_1062, MmTuc01_1578; glutamate N-acetyltransferase / amino-acid N-acetyltransferase: MmTuc01_0489.
2) N-Acetyl-L-glutamate <=> N-Acetyl-L-glutamate 5-phosphate. ATP + N-Acetyl-L-glutamate <=> ADP + N-Acetyl-L-glutamate 5-phosphate (R02649, EC 2.7.2.8). Catalysed by acetylglutamate kinase: MmTuc01_1260.
3) N-Acetyl-L-glutamate 5-phosphate <=> N-Acetyl-L-glutamate 5-semialdehyde. N-Acetyl-L-glutamate 5-semialdehyde + Orthophosphate + NADP+ <=> N-Acetyl-L-glutamate 5-phosphate + NADPH + H+ (R03443, EC 1.2.1.38). Catalysed by N-acetyl-gamma-glutamyl-phosphate reductase: MmTuc01_0491.
4) N-Acetyl-L-glutamate 5-semialdehyde <=> N-Acetylornithine. Reaction R02283.
5) N-Acetylornithine <=> L-Ornithine. N-Acetylornithine + L-Glutamate <=> L-Ornithine + N-Acetyl-L-glutamate (R02282, EC 2.3.1.35). Catalysed by glutamate N-acetyltransferase / amino-acid N-acetyltransferase: MmTuc01_0489.

## Thiamine biosynthesis, archaea, AIR (+ NAD+) => TMP/TPP (module M00896, partly present)
1) Glycine + NAD+ <=> ADP-5-ethyl-4-methylthiazole-2-carboxylate. NAD+ + Glycine + Hydrogen sulfide <=> Nicotinamide + ADP-5-ethyl-4-methylthiazole-2-carboxylate + 3 H2O (R12026, EC 2.4.2.59). Catalysed by sulfide-dependent adenosine diphosphate thiazole synthase: MmTuc01_0227.
2) ADP-5-ethyl-4-methylthiazole-2-carboxylate <=> 2-(2-Carboxy-4-methylthiazol-5-yl)ethyl phosphate. Reaction R10711.
3) New starting compound: Aminoimidazole ribotide <=> 4-Amino-2-methyl-5-(phosphooxymethyl)pyrimidine. Aminoimidazole ribotide + S-Adenosyl-L-methionine <=> 4-Amino-2-methyl-5-(phosphooxymethyl)pyrimidine + 5'-Deoxyadenosine + L-Methionine + Formate + CO (R03472, EC 4.1.99.17). Catalysed by phosphomethylpyrimidine synthase: MmTuc01_0192, MmTuc01_1050.
4) 4-Amino-2-methyl-5-(phosphooxymethyl)pyrimidine <=> 4-Amino-5-hydroxymethyl-2-methylpyrimidine diphosphate. Reaction R04509 (MmTuc01_0345), as in step 3 of module M00899.
5) 4-Amino-5-hydroxymethyl-2-methylpyrimidine diphosphate + 2-(2-Carboxy-4-methylthiazol-5-yl)ethyl phosphate <=> Thiamin monophosphate. 4-Amino-5-hydroxymethyl-2-methylpyrimidine diphosphate + 2-(2-Carboxy-4-methylthiazol-5-yl)ethyl phosphate <=> Thiamin monophosphate + Diphosphate + CO2 (R10712, EC 2.5.1.3). Catalysed by thiamine-phosphate pyrophosphorylase: MmTuc01_3337; hydroxymethylpyrimidine kinase / phosphomethylpyrimidine kinase / thiamine-phosphate diphosphorylase: MmTuc01_0345.
6) Thiamin monophosphate <=> Thiamin diphosphate. Reaction R00617.

## Phenylalanine biosynthesis, chorismate => phenylpyruvate => phenylalanine (module M00024, partly present)
1) Chorismate <=> Prephenate (R01715, EC 5.4.99.5). Catalysed by chorismate mutase: MmTuc01_2412.
2) Prephenate <=> Phenylpyruvate. Prephenate <=> Phenylpyruvate + H2O + CO2 (R01373, EC 4.2.1.51). Catalysed by prephenate dehydratase: MmTuc01_0375.
3) Phenylpyruvate <=> L-Phenylalanine. L-Phenylalanine + 2-Oxoglutarate <=> Phenylpyruvate + L-Glutamate (R00694, EC 2.6.1.1, 2.6.1.9). Catalysed by aspartate aminotransferase: MmTuc01_0250, MmTuc01_2420; histidinol-phosphate aminotransferase: MmTuc01_1463.

## Tyrosine biosynthesis, chorismate => HPP => tyrosine (module M00025, partly present)
1) Chorismate <=> Prephenate. Reaction R01715 (MmTuc01_2412), as in step 1 of module M00024.
2) Prephenate <=> 3-(4-Hydroxyphenyl)pyruvate. Prephenate + NAD+ <=> 3-(4-Hydroxyphenyl)pyruvate + CO2 + NADH + H+ (R01728, EC 1.3.1.12). Catalysed by prephenate dehydrogenase: MmTuc01_1321.
3) 3-(4-Hydroxyphenyl)pyruvate <=> L-Tyrosine. L-Tyrosine + 2-Oxoglutarate <=> 3-(4-Hydroxyphenyl)pyruvate + L-Glutamate (R00734, EC 2.6.1.1, 2.6.1.9). Catalysed by aspartate aminotransferase: MmTuc01_0250, MmTuc01_2420; histidinol-phosphate aminotransferase: MmTuc01_1463.

## GABA (gamma-Aminobutyrate) shunt (module M00027, partly present)
1) L-Glutamate <=> 4-Aminobutanoate. Reaction R00261.
2) 4-Aminobutanoate <=> Succinate semialdehyde. 4-Aminobutanoate + 2-Oxoglutarate <=> Succinate semialdehyde + L-Glutamate (R01648, EC 2.6.1.19). Catalysed by 4-aminobutyrate aminotransferase: MmTuc01_0054.
3) Succinate semialdehyde <=> Succinate. Succinate semialdehyde + NAD+ + H2O <=> Succinate + NADH + H+ (R00713, EC 1.2.1.16). Catalysed by succinate-semialdehyde dehydrogenase / glutarate-semialdehyde dehydrogenase: MmTuc01_2391. Alternatively: Succinate semialdehyde + NADP+ + H2O <=> Succinate + NADPH + H+ (R00714, EC 1.2.1.16, 1.2.1.79). Catalysed by succinate-semialdehyde dehydrogenase / glutarate-semialdehyde dehydrogenase: MmTuc01_2391.

## Guanine ribonucleotide biosynthesis, IMP => GDP,GTP (module M00050, partly present)
1) IMP <=> Xanthosine 5'-phosphate. Reaction R01130.
2) Xanthosine 5'-phosphate <=> GMP. ATP + Xanthosine 5'-phosphate + Ammonia <=> AMP + Diphosphate + GMP (R01230, EC 6.3.5.2). Catalysed by GMP synthase (glutamine-hydrolysing): MmTuc01_1258, MmTuc01_1316. Alternatively: ATP + Xanthosine 5'-phosphate + L-Glutamine + H2O <=> AMP + Diphosphate + GMP + L-Glutamate (R01231, EC 6.3.5.2). Catalysed by GMP synthase (glutamine-hydrolysing): MmTuc01_1258, MmTuc01_1316.
3) GMP <=> GDP. Reaction R00332.
4) GDP <=> GTP. ATP + GDP <=> ADP + GTP (R00330, EC 2.7.4.6). Catalysed by nucleoside-diphosphate kinase: MmTuc01_2517.

## C1-unit interconversion, prokaryotes (module M00140, partly present)
1) Tetrahydrofolate <=> 5,10-Methylenetetrahydrofolate. 5,10-Methylenetetrahydrofolate + Glycine + H2O <=> Tetrahydrofolate + L-Serine (R00945, EC 2.1.2.1). Catalysed by glycine hydroxymethyltransferase: MmTuc01_0454.
2) 5,10-Methylenetetrahydrofolate <=> 5,10-Methenyltetrahydrofolate. 5,10-Methylenetetrahydrofolate + NADP+ <=> 5,10-Methenyltetrahydrofolate + NADPH (R01220, EC 1.5.1.5). Catalysed by methylenetetrahydrofolate dehydrogenase (NADP+) / methenyltetrahydrofolate cyclohydrolase: MmTuc01_0453.
3) 5,10-Methenyltetrahydrofolate <=> 10-Formyltetrahydrofolate. 5,10-Methenyltetrahydrofolate + H2O <=> 10-Formyltetrahydrofolate + H+ (R01655, EC 3.5.4.9). Catalysed by methylenetetrahydrofolate dehydrogenase (NADP+) / methenyltetrahydrofolate cyclohydrolase: MmTuc01_0453.
4) 10-Formyltetrahydrofolate <=> Tetrahydrofolate. Reaction R00943.

## Acetyl-CoA pathway, CO2 => acetyl-CoA (module M00422, partly present)
1) CO2 <=> CO. CO + H2O + 2 Oxidized ferredoxin <=> CO2 + 2 Reduced ferredoxin + 2 H+ (R07157, EC 1.2.7.4). Catalysed by anaerobic carbon-monoxide dehydrogenase, CODH/ACS complex subunit alpha: MmTuc01_0700; anaerobic carbon-monoxide dehydrogenase iron sulfur subunit: MmTuc01_0130; anaerobic carbon-monoxide dehydrogenase catalytic subunit: MmTuc01_0129, MmTuc01_2347.
2) CO <=> Acetyl-CoA. Reaction R09096 (MmTuc01_0702, MmTuc01_2153, MmTuc01_2152), as in step 3 of module M00357. Alternatively: Acetyl-CoA + Tetrahydrosarcinapterin <=> CoA + 5-Methyl-H4SPT + CO (R10219). Catalysed by acetyl-CoA decarbonylase/synthase, CODH/ACS complex subunit beta: MmTuc01_0702; acetyl-CoA decarbonylase/synthase, CODH/ACS complex subunit delta: MmTuc01_2153; acetyl-CoA decarbonylase/synthase, CODH/ACS complex subunit gamma: MmTuc01_2152.

## UDP-GalNAc biosynthesis, Fru-6P => UDP-GalNAc (module M01002, partly present)
1) D-Fructose 6-phosphate <=> D-Glucosamine 6-phosphate. Reaction R00768 (MmTuc01_0305), as in step 1 of module M00909.
2) D-Glucosamine 6-phosphate <=> D-Galactosamine 6-phosphate. Reaction R12220.
3) D-Galactosamine 6-phosphate <=> alpha-D-Galactosamine 1-phosphate. Reaction R12221.
4) alpha-D-Galactosamine 1-phosphate <=> N-Acetyl-alpha-D-galactosamine 1-phosphate. Acetyl-CoA + alpha-D-Galactosamine 1-phosphate <=> CoA + N-Acetyl-alpha-D-galactosamine 1-phosphate (R12242, EC 2.3.1.276). Catalysed by UDP-N-acetylglucosamine diphosphorylase / glucose-1-phosphate thymidylyltransferase / UDP-N-acetylgalactosamine diphosphorylase / glucosamine-1-phosphate N-acetyltransferase / galactosamine-1-phosphate N-acetyltransferase: MmTuc01_0307.
5) N-Acetyl-alpha-D-galactosamine 1-phosphate <=> UDP-N-acetyl-D-galactosamine. UTP + N-Acetyl-alpha-D-galactosamine 1-phosphate <=> Diphosphate + UDP-N-acetyl-D-galactosamine (R10183, EC 2.7.7.83). Catalysed by UDP-N-acetylglucosamine diphosphorylase / glucose-1-phosphate thymidylyltransferase / UDP-N-acetylgalactosamine diphosphorylase / glucosamine-1-phosphate N-acetyltransferase / galactosamine-1-phosphate N-acetyltransferase: MmTuc01_0307.
